blankName (saracardoso/Metabolic_Models): Folate metabolism
Organism: Homo sapiens
62 reactions and 18 genes.

1. MAR03925, EC 1.5.1.34
   dihydrobiopterin + H+ + NADH => NAD+ + tetrahydrobiopterin  (cytosol)
   Genes: QDPR
   Evidence: PMID 7317032 Closed in the default model.

2. MAR04654, EC 1.5.1.3
   folate + NADH => dihydrofolate + NAD+  (cytosol)
   Genes: DHFR2 or DHFR
   Evidence: PMID 15153070, 1631094, 6882460 Closed in the default model.

3. MAR04332, EC 1.5.1.3
   dihydrofolate + H+ + NADH => NAD+ + THF  (cytosol)
   Genes: DHFR2 or DHFR
   Evidence: PMID 15153070, 1631094, 6882460 Closed in the default model.

4. MAR03972
   formaldehyde + THF => 5,10-methylene-THF + H2O  (cytosol) Closed in the default model.

5. MAR04446, EC 1.5.1.20
   5,10-methylene-THF + 2 H+ + NADPH => 5-methyl-THF + NADP+  (cytosol)
   Genes: MTHFR
   Evidence: PMID 7920641 Closed in the default model.

6. MAR04448, EC 1.5.1.20
   5,10-methylene-THF + 2 H+ + NADH => 5-methyl-THF + NAD+  (cytosol)
   Genes: MTHFR
   Evidence: PMID 1119805, 2383427 Closed in the default model.

7. MAR04338, EC 3.5.4.9, 6.3.4.3
   ATP + formate + THF => 10-formyl-THF + ADP + Pi  (cytosol)
   Genes: MTHFD1
   Evidence: PMID 12024029, 16171773, 3053686 Closed in the default model.

8. MAR04336, EC 1.5.1.6
   10-formyl-THF + H2O + NADP+ => CO2 + H+ + NADPH + THF  (cytosol)
   Genes: ALDH1L2 or ALDH1L1
   Evidence: PMID 10204077, 12065246, 2733692, 3196754 Closed in the default model.

9. MAR08108, EC 6.3.2.17
   4 ATP + 4 glutamate + THF => 4 ADP + 4 H+ + pentaglutamyl-folate(THF) + 4 Pi  (cytosol)
   Genes: FPGS

10. MAR08109, EC 6.3.2.17
   ATP + glutamate + pentaglutamyl-folate(THF) => ADP + H+ + hexaglutamyl-folate(THF) + Pi  (cytosol)
   Genes: FPGS

11. MAR08110, EC 6.3.2.17
   ATP + glutamate + hexaglutamyl-folate(THF) => ADP + H+ + heptaglutamyl-folate(THF) + Pi  (cytosol)
   Genes: FPGS

12. MAR04503, EC 3.5.4.9
   10-formyl-THF + H+ <=> 5,10-methenyl-THF + H2O  (cytosol)
   Genes: MTHFD1
   Evidence: PMID 12937168, 16171773, 3053686

13. MAR03929, EC 4.3.1.4
   5,10-methenyl-THF + NH3 => 5-formiminotetrahydrofolate + H+  (cytosol)
   Genes: FTCD
   Evidence: PMID 10673422, 10773664, 14697341, 15272307, 7050870 Closed in the default model.

14. MAR04442, EC 1.5.1.5
   5,10-methenyl-THF + NADPH => 5,10-methylene-THF + NADP+  (cytosol)
   Genes: MTHFD1
   Evidence: PMID 12937168, 14597174, 15033905, 16171773, 23838, 3053686, 8218174 Closed in the default model.

15. MAR08144, EC 1.5.1.5
   5,10-methenyl-THF + NADH => 5,10-methylene-THF + NAD+  (cytosol)
   Genes: MTHFD1 Closed in the default model.

16. MAR07908, EC 6.3.2.17
   10-formyl-THF + 4 ATP + 4 glutamate => 10-formyl-THF-glu(5) + 4 ADP + 4 H+ + 4 Pi  (cytosol)
   Genes: FPGS

17. MAR07910, EC 6.3.2.17
   10-formyl-THF-glu(5) + ATP + glutamate => 10-formyl-THF-glu(6) + ADP + H+ + Pi  (cytosol)
   Genes: FPGS

18. MAR07912, EC 6.3.2.17
   10-formyl-THF-glu(6) + ATP + glutamate => 10-formyl-THF-glu(7) + ADP + H+ + Pi  (cytosol)
   Genes: FPGS

19. MAR04333, EC 1.5.1.3
   dihydrofolate + H+ + NADPH => NADP+ + THF  (cytosol)
   Genes: DHFR2 or DHFR
   Evidence: PMID 15153070, 16171773, 1631094, 6882460, 962851 Closed in the default model.

20. MAR04655, EC 1.5.1.3
   folate + NADPH <=> dihydrofolate + NADP+  (cytosol)
   Genes: DHFR2 or DHFR
   Evidence: PMID 15153070, 16171773, 1631094, 4396284, 6882460, 962851

21. MAR08105, EC 6.3.2.17
   4 ATP + dihydrofolate + 4 glutamate => 4 ADP + 4 H+ + pentaglutamyl-folate(DHF) + 4 Pi  (cytosol)
   Genes: FPGS

22. MAR08106, EC 6.3.2.17
   ATP + glutamate + pentaglutamyl-folate(DHF) => ADP + H+ + hexaglutamyl-folate(DHF) + Pi  (cytosol)
   Genes: FPGS

23. MAR08107, EC 6.3.2.17
   ATP + glutamate + hexaglutamyl-folate(DHF) => ADP + H+ + heptaglutamyl-folate(DHF) + Pi  (cytosol)
   Genes: FPGS

24. MAR04656, EC 1.5.1.3
   folate + NADPH => dihydrofolate + NADP+  (mitochondria)
   Genes: DHFR2 or DHFR
   Evidence: PMID 15153070, 16171773, 1631094, 4396284, 6882460, 962851 Closed in the default model.

25. MAR04335, EC 1.5.1.3
   dihydrofolate + H+ + NADPH => NADP+ + THF  (mitochondria)
   Genes: DHFR2 or DHFR
   Evidence: PMID 15153070, 16171773, 1631094, 6882460, 962851 Closed in the default model.

26. MAR03923, EC 1.8.1.4, 2.1.2.10
   glycine + NAD+ + THF => 5,10-methylene-THF + CO2 + H+ + NADH + NH3  (mitochondria)
   Genes: DLD and GCSH and AMT and GLDC
   Evidence: PMID 7916605

27. MAR04444, EC 1.5.1.5
   5,10-methenyl-THF + NADPH <=> 5,10-methylene-THF + NADP+  (mitochondria)
   Genes: MTHFD2 or MTHFD1 or MTHFD1L
   Evidence: PMID 12937168, 14597174, 15033905, 16171773, 23838, 3053686, 8218174

28. MAR04340, EC 3.5.4.9, 6.3.4.3
   ATP + formate + THF => 10-formyl-THF + ADP + Pi  (mitochondria)
   Genes: MTHFD2 or MTHFD1L or MTHFD2L
   Evidence: PMID 12024029, 16171773, 3053686 Closed in the default model.

29. MAR04505, EC 3.5.4.9
   10-formyl-THF + H+ <=> 5,10-methenyl-THF + H2O  (mitochondria)
   Genes: MTHFD2 or MTHFD1L or MTHFD2L
   Evidence: PMID 12937168, 16171773, 3053686

30. MAR04440, EC 1.5.1.15
   5,10-methenyl-THF + NADH => 5,10-methylene-THF + NAD+  (mitochondria)
   Genes: MTHFD2 or MTHFD2L
   Evidence: PMID 12024029, 1392622, 16171773, 3258307, 8218174 Closed in the default model.

31. MAR04665, EC 2.1.2.10
   5,10-methenyl-THF + H2O => 5-formyl-THF + H+  (mitochondria)
   Genes: DLD and GCSH and AMT and GLDC
   Evidence: PMID 7916605

32. MAR04666, EC 6.3.3.2
   5-formyl-THF + ATP => 5,10-methenyl-THF + ADP + Pi  (mitochondria)
   Genes: MTHFS
   Evidence: PMID 12207015, 12764149, 8522195

33. MAR07909, EC 6.3.2.17
   10-formyl-THF + 4 ATP + 4 glutamate => 10-formyl-THF-glu(5) + 4 ADP + 4 H+ + 4 Pi  (mitochondria)
   Genes: FPGS

34. MAR07911, EC 6.3.2.17
   10-formyl-THF-glu(5) + ATP + glutamate => 10-formyl-THF-glu(6) + ADP + H+ + Pi  (mitochondria)
   Genes: FPGS

35. MAR07913, EC 6.3.2.17
   10-formyl-THF-glu(6) + ATP + glutamate => 10-formyl-THF-glu(7) + ADP + H+ + Pi  (mitochondria)
   Genes: FPGS

36. MAR08115, EC 6.3.2.17
   4 ATP + 4 glutamate + THF => 4 ADP + 4 H+ + pentaglutamyl-folate(THF) + 4 Pi  (mitochondria)
   Genes: FPGS

37. MAR08116, EC 6.3.2.17
   ATP + glutamate + pentaglutamyl-folate(THF) => ADP + H+ + hexaglutamyl-folate(THF) + Pi  (mitochondria)
   Genes: FPGS

38. MAR08117, EC 6.3.2.17
   ATP + glutamate + hexaglutamyl-folate(THF) => ADP + H+ + heptaglutamyl-folate(THF) + Pi  (mitochondria)
   Genes: FPGS

39. MAR08112, EC 6.3.2.17
   4 ATP + dihydrofolate + 4 glutamate => 4 ADP + 4 H+ + pentaglutamyl-folate(DHF) + 4 Pi  (mitochondria)
   Genes: FPGS

40. MAR08113, EC 6.3.2.17
   ATP + glutamate + pentaglutamyl-folate(DHF) => ADP + H+ + hexaglutamyl-folate(DHF) + Pi  (mitochondria)
   Genes: FPGS

41. MAR08114, EC 6.3.2.17
   ATP + glutamate + hexaglutamyl-folate(DHF) => ADP + H+ + heptaglutamyl-folate(DHF) + Pi  (mitochondria)
   Genes: FPGS

42. MAR09726, EC 2.1.2.5
   5-formyl-THF + glutamate => H+ + THF + N-formyl-L-glutamate  (cytosol)
   Genes: FTCD Closed in the default model.

43. MAR07922, EC 3.4.19.9
   10-formyl-THF-glu(7) + H2O => 10-formyl-THF-glu(6) + glutamate  (extracellular)
   Genes: GGH Closed in the default model.

44. MAR07921, EC 3.4.19.9
   10-formyl-THF-glu(6) + H2O => 10-formyl-THF-glu(5) + glutamate  (extracellular)
   Genes: GGH Closed in the default model.

45. MAR07920, EC 3.4.19.9
   10-formyl-THF-glu(5) + 4 H2O => 10-formyl-THF + 4 glutamate  (extracellular)
   Genes: GGH Closed in the default model.

46. MAR07925, EC 3.4.19.9
   10-formyl-THF-glu(7) + H2O => 10-formyl-THF-glu(6) + glutamate  (lysosome)
   Genes: GGH

47. MAR07919, EC 3.4.19.9
   10-formyl-THF-glu(6) + H2O => 10-formyl-THF-glu(5) + glutamate  (lysosome)
   Genes: GGH

48. MAR07916, EC 3.4.19.9
   10-formyl-THF-glu(5) + 4 H2O => 10-formyl-THF + 4 glutamate  (lysosome)
   Genes: GGH

49. MAR08139, EC 3.4.19.9
   H2O + heptaglutamyl-folate(DHF) => glutamate + hexaglutamyl-folate(DHF)  (extracellular)
   Genes: GGH

50. MAR08135, EC 3.4.19.9
   H2O + hexaglutamyl-folate(DHF) => glutamate + pentaglutamyl-folate(DHF)  (extracellular)
   Genes: GGH Closed in the default model.

51. MAR08129, EC 3.4.19.9
   4 H2O + pentaglutamyl-folate(DHF) => dihydrofolate + 4 glutamate  (extracellular)
   Genes: GGH

52. MAR08140, EC 3.4.19.9
   H2O + heptaglutamyl-folate(DHF) => glutamate + hexaglutamyl-folate(DHF)  (lysosome)
   Genes: GGH

53. MAR08136, EC 3.4.19.9
   H2O + hexaglutamyl-folate(DHF) => glutamate + pentaglutamyl-folate(DHF)  (lysosome)
   Genes: GGH

54. MAR08130, EC 3.4.19.9
   4 H2O + pentaglutamyl-folate(DHF) => dihydrofolate + 4 glutamate  (lysosome)
   Genes: GGH

55. MAR08141, EC 3.4.19.9
   H2O + heptaglutamyl-folate(THF) => glutamate + hexaglutamyl-folate(THF)  (extracellular)
   Genes: GGH Closed in the default model.

56. MAR08137, EC 3.4.19.9
   H2O + hexaglutamyl-folate(THF) => glutamate + pentaglutamyl-folate(THF)  (extracellular)
   Genes: GGH Closed in the default model.

57. MAR08132, EC 3.4.19.9
   4 H2O + pentaglutamyl-folate(THF) => 4 glutamate + THF  (extracellular)
   Genes: GGH Closed in the default model.

58. MAR08142, EC 3.4.19.9
   H2O + heptaglutamyl-folate(THF) => glutamate + hexaglutamyl-folate(THF)  (lysosome)
   Genes: GGH

59. MAR08138, EC 3.4.19.9
   H2O + hexaglutamyl-folate(THF) => glutamate + pentaglutamyl-folate(THF)  (lysosome)
   Genes: GGH

60. MAR08133, EC 3.4.19.9
   4 H2O + pentaglutamyl-folate(THF) => 4 glutamate + THF  (lysosome)
   Genes: GGH

61. MAR08143, EC 6.3.3.2
   5-formyl-THF + ATP => 5,10-methenyl-THF + ADP + Pi  (cytosol)
   Genes: MTHFS

62. MAR08758, EC 1.5.1.6
   formate + NAD+ => CO2 + NADH  (cytosol)
   Genes: ALDH1L2 or ALDH1L1 Closed in the default model.

Genes: DLD, GCSH, AMT, GLDC, QDPR, FTCD, DHFR2, DHFR, ALDH1L2, ALDH1L1, MTHFD1, MTHFD2, MTHFD1L, MTHFD2L, MTHFR, MTHFS, FPGS, GGH